filtered-Reactions.tbl (DriesClose/Validation-PaRMMoSaHN): di-trans,poly-cis-undecaprenyl phosphate biosynthesis
Organism: an organism or community that the file does not name
9 reactions and 2 genes.

reaction | equation | compartment | EC | gene rule | PMID
(2E,6E)-farnesyl-diphosphate:isopentenyl-diphosphate cistransferase (adding 8 isopentenyl units) | 7 Isopentenyldiphosphate + trans,trans,cis-Geranylgeranyl diphosphate → 7 PPi + 7 H+ + Bactoprenyl diphosphate | cytosol | 2.5.1.31 | EABAIN_11740 | -
Undecaprenyl-diphosphate phosphohydrolase | H2O + Bactoprenyl diphosphate → Phosphate + 2 H+ + Undecaprenylphosphate | cytosol | 3.6.1.27 | EABAIN_12055 | -
trans,trans,cis-geranylgeranyl-diphosphate:isopentenyl-diphosphate | H+ + Isopentenyldiphosphate + trans,trans,cis-Geranylgeranyl diphosphate → PPi + ditrans,dicis-Pentaprenyl diphosphate | cytosol | 2.5.1.31 | EABAIN_11740 | -
ditrans,dicis-pentaprenyl-diphosphate:isopentenyl-diphosphate | Isopentenyldiphosphate + ditrans,dicis-Pentaprenyl diphosphate → PPi + H+ + ditrans,tricis-Hexaprenyl diphosphate | cytosol | 2.5.1.31 | EABAIN_11740 | -
ditrans,tricis-hexaprenyl-diphosphate:isopentenyl-diphosphate | Isopentenyldiphosphate + ditrans,tricis-Hexaprenyl diphosphate → PPi + H+ + ditrans,tetracis-Heptaprenyl diphosphate | cytosol | 2.5.1.31 | EABAIN_11740 | -
ditrans,tetracis-heptaprenyl-diphosphate:isopentenyl-diphosphate | Isopentenyldiphosphate + ditrans,tetracis-Heptaprenyl diphosphate → PPi + H+ + ditrans,pentacis-Octaprenyl diphosphate | cytosol | 2.5.1.31 | EABAIN_11740 | -
ditrans,pentacis-octaprenyl-diphosphate:isopentenyl-diphosphate | Isopentenyldiphosphate + ditrans,pentacis-Octaprenyl diphosphate → PPi + H+ + ditrans,hexacis-Nonaprenyl diphosphate | cytosol | 2.5.1.31 | EABAIN_11740 | -
ditrans,hexacis-nonaprenyl-diphosphate:isopentenyl-diphosphate | Isopentenyldiphosphate + ditrans,hexacis-Nonaprenyl diphosphate → PPi + 3 H+ + all trans Decaprenyl diphosphate | cytosol | 2.5.1.31 | EABAIN_11740 | -
Di-trans-poly-cis-decaprenylcistransferase | Isopentenyldiphosphate + all trans Decaprenyl diphosphate → PPi + H+ + Bactoprenyl diphosphate | cytosol | 2.5.1.31 | EABAIN_11740 | -

Genes: EABAIN_12055, EABAIN_11740